One subsystem of Mada85 (Talon-Jost/SynCom), a genome-scale metabolic model of an organism or community that the file does not name: 4 reactions and 8 genes.

1. Acetyl-CoA:acetyl-CoA C-acetyltransferase, EC 2.3.1.16, 2.3.1.9
   2 Acetyl-CoA <=> CoA + Acetoacetyl-CoA  (cytosol)
   Genes: gnl_DSMZ_unitig_0_quiver_consensus_118994_117825 or gnl_DSMZ_unitig_0_quiver_consensus_1453431_1452274 or gnl_DSMZ_unitig_0_quiver_consensus_1499749_1500939 or gnl_DSMZ_unitig_0_quiver_consensus_3282040_3280847 or gnl_DSMZ_unitig_0_quiver_consensus_40658_41860 or gnl_DSMZ_unitig_0_quiver_consensus_521762_522949

2. Isopentenyl-diphosphate delta3-delta2-isomerase, EC 5.3.3.2
   Isopentenyldiphosphate <=> DMAPP  (cytosol)

3. butanoyl-CoA:acetyl-CoA C-butanoyltransferase, EC 2.3.1.9, 2.3.1.16
   Acetyl-CoA + Butyryl-CoA <=> CoA + 3-Oxohexanoyl-CoA  (cytosol)
   Genes: gnl_DSMZ_unitig_0_quiver_consensus_1499749_1501008 or gnl_DSMZ_unitig_0_quiver_consensus_2292460_2293506

4. Isopentenyl phosphate isomerase, EC 5.3.3.2
   Isopentenyl phosphate <=> DMAP  (cytosol)

Genes: gnl_DSMZ_unitig_0_quiver_consensus_118994_117825, gnl_DSMZ_unitig_0_quiver_consensus_1453431_1452274, gnl_DSMZ_unitig_0_quiver_consensus_1499749_1500939, gnl_DSMZ_unitig_0_quiver_consensus_3282040_3280847, gnl_DSMZ_unitig_0_quiver_consensus_40658_41860, gnl_DSMZ_unitig_0_quiver_consensus_521762_522949, gnl_DSMZ_unitig_0_quiver_consensus_1499749_1501008, gnl_DSMZ_unitig_0_quiver_consensus_2292460_2293506

Subsystem: mevalonate pathway II (archaea)